One subsystem of AGORA2 Bacteroides nov ERR2221300, a genome-scale metabolic model of Bacteroides nov ERR2221300, version 2.01: 102 reactions and 19 genes.

1. enoyl-[acyl-carrier-protein] reductase (NADH) (n-C10:0), EC 1.3.1.9
   H+ + NADH + trans-Dec-2-enoyl-[acyl-carrier protein] => Decanoyl-ACP (n-C10:0ACP) + NAD+  (cytosol)
   Genes: ERR2221300.contigs.RAST.CDS.794
   MetaNetX MNXR68768

2. 3-oxoacyl-[acyl-carrier-protein] synthase (n-C12:0), EC 2.3.1.41
   Decanoyl-ACP (n-C10:0ACP) + H+ + Malonyl-[acyl-carrier protein] => 3-Oxododecanoyl-[acyl-carrier protein] + acyl carrier protein + CO2  (cytosol)
   Genes: (ERR2221300.contigs.RAST.CDS.501 or ERR2221300.contigs.RAST.CDS.440 or ERR2221300.contigs.RAST.CDS.1254 or ERR2221300.contigs.RAST.CDS.46 or ERR2221300.contigs.RAST.CDS.36) and ERR2221300.contigs.RAST.CDS.2241
   MetaNetX MNXR81381

3. 3-oxoacyl-[acyl-carrier-protein] reductase (n-C12:0), EC 1.1.1.100
   3-Oxododecanoyl-[acyl-carrier protein] + H+ + NADPH <=> (R)-3-Hydroxydodecanoyl-[acyl-carrier protein] + NADP+  (cytosol)
   Genes: ERR2221300.contigs.RAST.CDS.2476 or ERR2221300.contigs.RAST.CDS.241 or ERR2221300.contigs.RAST.CDS.3299 or ERR2221300.contigs.RAST.CDS.1253 or ERR2221300.contigs.RAST.CDS.236 or ERR2221300.contigs.RAST.CDS.2534
   MetaNetX MNXR68184

4. Fatty-acyl-ACP synthase (n-C14:0ACP), reversed
   acyl carrier protein + CO2 + H2O + Myristoyl-ACP (n-C14:0ACP) + 2 NADP+ => Dodecanoyl-ACP (n-C12:0ACP) + 3 H+ + Malonyl-[acyl-carrier protein] + 2 NADPH  (cytosol)
   MetaNetX MNXR55397

5. 3-oxoacyl-[acyl-carrier-protein] synthase (n-C14:0), EC 2.3.1.41
   Dodecanoyl-ACP (n-C12:0ACP) + H+ + Malonyl-[acyl-carrier protein] => 3-Oxotetradecanoyl-[acyl-carrier protein] + acyl carrier protein + CO2  (cytosol)
   Genes: ERR2221300.contigs.RAST.CDS.2241 and (ERR2221300.contigs.RAST.CDS.1254 or ERR2221300.contigs.RAST.CDS.36 or ERR2221300.contigs.RAST.CDS.46 or ERR2221300.contigs.RAST.CDS.501 or ERR2221300.contigs.RAST.CDS.440)
   MetaNetX MNXR81382

6. 3-oxoacyl-[acyl-carrier-protein] reductase (n-C14:0), EC 1.1.1.100
   3-Oxotetradecanoyl-[acyl-carrier protein] + H+ + NADPH <=> (R)-3-Hydroxytetradecanoyl-[acyl-carrier protein] + NADP+  (cytosol)
   Genes: ERR2221300.contigs.RAST.CDS.241 or ERR2221300.contigs.RAST.CDS.3299 or ERR2221300.contigs.RAST.CDS.1253 or ERR2221300.contigs.RAST.CDS.2534 or ERR2221300.contigs.RAST.CDS.236 or ERR2221300.contigs.RAST.CDS.2476
   MetaNetX MNXR68185

7. 3-oxoacyl-[acyl-carrier-protein] synthase (n-C10:0), EC 2.3.1.41
   H+ + Malonyl-[acyl-carrier protein] + Octanoyl-ACP (n-C8:0ACP) => 3-Oxodecanoyl-[acyl-carrier protein] + acyl carrier protein + CO2  (cytosol)
   Genes: ERR2221300.contigs.RAST.CDS.2241 and (ERR2221300.contigs.RAST.CDS.501 or ERR2221300.contigs.RAST.CDS.440 or ERR2221300.contigs.RAST.CDS.1254 or ERR2221300.contigs.RAST.CDS.36 or ERR2221300.contigs.RAST.CDS.46)
   MetaNetX MNXR81380

8. 3-oxoacyl-[acyl-carrier-protein] reductase (n-C10:0), EC 1.1.1.100
   3-Oxodecanoyl-[acyl-carrier protein] + H+ + NADPH <=> (R)-3-Hydroxydecanoyl-[acyl-carrier protein] + NADP+  (cytosol)
   Genes: ERR2221300.contigs.RAST.CDS.2534 or ERR2221300.contigs.RAST.CDS.236 or ERR2221300.contigs.RAST.CDS.3299 or ERR2221300.contigs.RAST.CDS.241 or ERR2221300.contigs.RAST.CDS.1253 or ERR2221300.contigs.RAST.CDS.2476
   MetaNetX MNXR68183

9. 10-methyl-undecanoyl-ACPmalonyl-[acyl-carrier-protein] C-acyltransferase (decarboxylating), EC 2.3.1.41
   10-methyl-undecanoyl-ACP + H+ + Malonyl-[acyl-carrier protein] => 12-methyl-3-oxo-tridecanoyl-ACP + acyl carrier protein + CO2  (cytosol)
   Genes: ERR2221300.contigs.RAST.CDS.2241 and (ERR2221300.contigs.RAST.CDS.440 or ERR2221300.contigs.RAST.CDS.501 or ERR2221300.contigs.RAST.CDS.36 or ERR2221300.contigs.RAST.CDS.46 or ERR2221300.contigs.RAST.CDS.1254)
   MetaNetX MNXR47572

10. 12-methyl-3-oxo-tridecanoyl-ACPNADP+ oxidoreductase, EC 1.1.1.100
   12-methyl-3-oxo-tridecanoyl-ACP + H+ + NADPH <=> 12-methyl-3-hydroxy-tridecanoyl-ACP + NADP+  (cytosol)
   Genes: ERR2221300.contigs.RAST.CDS.2476 or ERR2221300.contigs.RAST.CDS.3299 or ERR2221300.contigs.RAST.CDS.241 or ERR2221300.contigs.RAST.CDS.1253 or ERR2221300.contigs.RAST.CDS.236 or ERR2221300.contigs.RAST.CDS.2534
   MetaNetX MNXR27700

11. 10-methyl-dodecanoyl-ACPmalonyl-[acyl-carrier-protein] C-acyltransferase (decarboxylating), EC 2.3.1.41
   10-methyl-dodecanoyl-ACP + H+ + Malonyl-[acyl-carrier protein] => 12-methyl-3-oxo-tetra-decanoyl-ACP + acyl carrier protein + CO2  (cytosol)
   Genes: ERR2221300.contigs.RAST.CDS.2241 and (ERR2221300.contigs.RAST.CDS.1254 or ERR2221300.contigs.RAST.CDS.46 or ERR2221300.contigs.RAST.CDS.36 or ERR2221300.contigs.RAST.CDS.501 or ERR2221300.contigs.RAST.CDS.440)
   MetaNetX MNXR47558

12. 12-methyl-3-oxo-tetra-decanoyl-ACPNADP+ oxidoreductase, EC 1.1.1.100
   12-methyl-3-oxo-tetra-decanoyl-ACP + H+ + NADPH <=> 12-methyl-3-hydroxy-tetra-decanoyl-ACP + NADP+  (cytosol)
   Genes: ERR2221300.contigs.RAST.CDS.2476 or ERR2221300.contigs.RAST.CDS.3299 or ERR2221300.contigs.RAST.CDS.241 or ERR2221300.contigs.RAST.CDS.1253 or ERR2221300.contigs.RAST.CDS.2534 or ERR2221300.contigs.RAST.CDS.236
   MetaNetX MNXR27650

13. 12-methyl-3-hydroxy-tetra-decanoyl-ACP hydro-lyase, EC 4.2.1.59
   12-methyl-3-hydroxy-tetra-decanoyl-ACP => 12-methyl-trans-tetra-dec-2-enoyl-ACP + H2O  (cytosol)
   MetaNetX MNXR27651

14. 12-methyl-trans-tetra-dec-2-enoyl-ACPNAD+ oxidoreductase (A-specific), EC 1.3.1.9
   12-methyl-trans-tetra-dec-2-enoyl-ACP + H+ + NADH => 12-methyl-tetra-decanoyl-ACP + NAD+  (cytosol)
   Genes: ERR2221300.contigs.RAST.CDS.794
   MetaNetX MNXR27711

15. 12-methyl-tetra-decanoyl-ACPmalonyl-[acyl-carrier-protein] C-acyltransferase (decarboxylating), EC 2.3.1.41
   12-methyl-tetra-decanoyl-ACP + H+ + Malonyl-[acyl-carrier protein] => 14-methyl-3-oxo-hexa-decanoyl-ACP + acyl carrier protein + CO2  (cytosol)
   Genes: ERR2221300.contigs.RAST.CDS.2241 and (ERR2221300.contigs.RAST.CDS.1254 or ERR2221300.contigs.RAST.CDS.46 or ERR2221300.contigs.RAST.CDS.36 or ERR2221300.contigs.RAST.CDS.501 or ERR2221300.contigs.RAST.CDS.440)
   MetaNetX MNXR47559

16. 14-methyl-3-oxo-hexa-decanoyl-ACPNADP+ oxidoreductase, EC 1.1.1.100
   14-methyl-3-oxo-hexa-decanoyl-ACP + H+ + NADPH <=> 14-methyl-3-hydroxy-hexa-decanoyl-ACP + NADP+  (cytosol)
   Genes: ERR2221300.contigs.RAST.CDS.2476 or ERR2221300.contigs.RAST.CDS.1253 or ERR2221300.contigs.RAST.CDS.3299 or ERR2221300.contigs.RAST.CDS.241 or ERR2221300.contigs.RAST.CDS.2534 or ERR2221300.contigs.RAST.CDS.236
   MetaNetX MNXR27654

17. 14-methyl-3-hydroxy-hexa-decanoyl-ACP hydro-lyase, EC 4.2.1.59
   14-methyl-3-hydroxy-hexa-decanoyl-ACP => 14-methyl-trans-hexa-dec-2-enoyl-ACP + H2O  (cytosol)
   MetaNetX MNXR27655

18. 14-methyl-trans-hexa-dec-2-enoyl-ACPNAD+ oxidoreductase (A-specific), EC 1.3.1.9
   14-methyl-trans-hexa-dec-2-enoyl-ACP + H+ + NADH => 14-methyl-hexa-decanoyl-ACP + NAD+  (cytosol)
   Genes: ERR2221300.contigs.RAST.CDS.794
   MetaNetX MNXR27712

19. 11-methyl-dodecanoyl-ACPmalonyl-[acyl-carrier-protein] C-acyltransferase (decarboxylating), EC 2.3.1.41
   11-methyl-dodecanoyl-ACP + H+ + Malonyl-[acyl-carrier protein] => 13-methyl-3-oxo-tetra-decanoyl-ACP + acyl carrier protein + CO2  (cytosol)
   Genes: ERR2221300.contigs.RAST.CDS.2241 and (ERR2221300.contigs.RAST.CDS.501 or ERR2221300.contigs.RAST.CDS.440 or ERR2221300.contigs.RAST.CDS.1254 or ERR2221300.contigs.RAST.CDS.36 or ERR2221300.contigs.RAST.CDS.46)
   MetaNetX MNXR47565

20. 13-methyl-3-oxo-tetra-decanoyl-ACPNADP+ oxidoreductase, EC 1.1.1.100
   13-methyl-3-oxo-tetra-decanoyl-ACP + H+ + NADPH <=> 13-methyl-3-hydroxy-tetra-decanoyl-ACP + NADP+  (cytosol)
   Genes: ERR2221300.contigs.RAST.CDS.3299 or ERR2221300.contigs.RAST.CDS.241 or ERR2221300.contigs.RAST.CDS.1253 or ERR2221300.contigs.RAST.CDS.2534 or ERR2221300.contigs.RAST.CDS.236 or ERR2221300.contigs.RAST.CDS.2476
   MetaNetX MNXR27675

21. 13-methyl-3-hydroxy-tetra-decanoyl-ACP hydro-lyase, EC 4.2.1.59
   13-methyl-3-hydroxy-tetra-decanoyl-ACP => 13-methyl-trans-tetra-dec-2-enoyl-ACP + H2O  (cytosol)
   MetaNetX MNXR27676

22. 13-methyl-trans-tetra-dec-2-enoyl-ACPNAD+ oxidoreductase (A-specific), EC 1.3.1.9
   13-methyl-trans-tetra-dec-2-enoyl-ACP + H+ + NADH => 13-methyl-tetra-decanoyl-ACP + NAD+  (cytosol)
   Genes: ERR2221300.contigs.RAST.CDS.794
   MetaNetX MNXR27717

23. 13-methyl-tetra-decanoyl-ACPmalonyl-[acyl-carrier-protein] C-acyltransferase (decarboxylating), EC 2.3.1.41
   13-methyl-tetra-decanoyl-ACP + H+ + Malonyl-[acyl-carrier protein] => 15-methyl-3-oxo-hexa-decanoyl-ACP + acyl carrier protein + CO2  (cytosol)
   Genes: ERR2221300.contigs.RAST.CDS.2241 and (ERR2221300.contigs.RAST.CDS.1254 or ERR2221300.contigs.RAST.CDS.46 or ERR2221300.contigs.RAST.CDS.36 or ERR2221300.contigs.RAST.CDS.501 or ERR2221300.contigs.RAST.CDS.440)
   MetaNetX MNXR47566

24. 15-methyl-3-oxo-hexa-decanoyl-ACPNADP+ oxidoreductase, EC 1.1.1.100
   15-methyl-3-oxo-hexa-decanoyl-ACP + H+ + NADPH <=> 15-methyl-3-hydroxy-hexa-decanoyl-ACP + NADP+  (cytosol)
   Genes: ERR2221300.contigs.RAST.CDS.2534 or ERR2221300.contigs.RAST.CDS.236 or ERR2221300.contigs.RAST.CDS.241 or ERR2221300.contigs.RAST.CDS.3299 or ERR2221300.contigs.RAST.CDS.1253 or ERR2221300.contigs.RAST.CDS.2476
   MetaNetX MNXR27679

25. 15-methyl-3-hydroxy-hexa-decanoyl-ACP hydro-lyase, EC 4.2.1.59
   15-methyl-3-hydroxy-hexa-decanoyl-ACP => 15-methyl-trans-hexa-dec-2-enoyl-ACP + H2O  (cytosol)
   MetaNetX MNXR27680

26. 15-methyl-trans-hexa-dec-2-enoyl-ACPNAD+ oxidoreductase (A-specific), EC 1.3.1.9
   15-methyl-trans-hexa-dec-2-enoyl-ACP + H+ + NADH => 15-methyl-hexa-decanoyl-ACP + NAD+  (cytosol)
   Genes: ERR2221300.contigs.RAST.CDS.794
   MetaNetX MNXR27718

27. 12-methyl-tridecanoyl-ACPmalonyl-[acyl-carrier-protein] C-acyltransferase (decarboxylating), EC 2.3.1.41
   12-methyl-tridecanoyl-ACP + H+ + Malonyl-[acyl-carrier protein] => 14-methyl-3-oxo-pentadecanoyl-ACP + acyl carrier protein + CO2  (cytosol)
   Genes: ERR2221300.contigs.RAST.CDS.2241 and (ERR2221300.contigs.RAST.CDS.46 or ERR2221300.contigs.RAST.CDS.36 or ERR2221300.contigs.RAST.CDS.1254 or ERR2221300.contigs.RAST.CDS.440 or ERR2221300.contigs.RAST.CDS.501)
   MetaNetX MNXR47573

28. 14-methyl-3-oxo-pentadecanoyl-ACPNADP+ oxidoreductase, EC 1.1.1.100
   14-methyl-3-oxo-pentadecanoyl-ACP + H+ + NADPH <=> 14-methyl-3-hydroxy-pentadecanoyl-ACP + NADP+  (cytosol)
   Genes: ERR2221300.contigs.RAST.CDS.1253 or ERR2221300.contigs.RAST.CDS.3299 or ERR2221300.contigs.RAST.CDS.241 or ERR2221300.contigs.RAST.CDS.2534 or ERR2221300.contigs.RAST.CDS.236 or ERR2221300.contigs.RAST.CDS.2476
   MetaNetX MNXR27704

29. 3-oxoacyl-[acyl-carrier-protein] synthase (n-C16:0), EC 2.3.1.41
   H+ + Malonyl-[acyl-carrier protein] + Myristoyl-ACP (n-C14:0ACP) => 3-Oxohexadecanoyl-[acyl-carrier protein] + acyl carrier protein + CO2  (cytosol)
   Genes: (ERR2221300.contigs.RAST.CDS.440 or ERR2221300.contigs.RAST.CDS.501 or ERR2221300.contigs.RAST.CDS.36 or ERR2221300.contigs.RAST.CDS.46 or ERR2221300.contigs.RAST.CDS.1254) and ERR2221300.contigs.RAST.CDS.2241
   MetaNetX MNXR81383

30. 3-oxoacyl-[acyl-carrier-protein] reductase (n-C16:0), EC 1.1.1.100
   3-Oxohexadecanoyl-[acyl-carrier protein] + H+ + NADPH <=> R-3-hydroxypalmitoyl-[acyl-carrier protein] + NADP+  (cytosol)
   Genes: ERR2221300.contigs.RAST.CDS.2534 or ERR2221300.contigs.RAST.CDS.236 or ERR2221300.contigs.RAST.CDS.1253 or ERR2221300.contigs.RAST.CDS.241 or ERR2221300.contigs.RAST.CDS.3299 or ERR2221300.contigs.RAST.CDS.2476
   MetaNetX MNXR68186

31. 3-oxoacyl-[acyl-carrier-protein] synthase (n-C18:0), EC 2.3.1.41
   H+ + Malonyl-[acyl-carrier protein] + Palmitoyl-ACP (n-C16:0ACP) => 3-Oxooctadecanoyl-[acyl-carrier protein] + acyl carrier protein + CO2  (cytosol)
   Genes: (ERR2221300.contigs.RAST.CDS.1254 or ERR2221300.contigs.RAST.CDS.46 or ERR2221300.contigs.RAST.CDS.36 or ERR2221300.contigs.RAST.CDS.501 or ERR2221300.contigs.RAST.CDS.440) and ERR2221300.contigs.RAST.CDS.2241
   MetaNetX MNXR79893

32. 3-oxoacyl-[acyl-carrier-protein] reductase (n-C18:0), EC 1.1.1.100
   3-Oxooctadecanoyl-[acyl-carrier protein] + H+ + NADPH <=> (R)-3-Hydroxyoctadecanoyl-[acyl-carrier protein] + NADP+  (cytosol)
   Genes: ERR2221300.contigs.RAST.CDS.2534 or ERR2221300.contigs.RAST.CDS.236 or ERR2221300.contigs.RAST.CDS.3299 or ERR2221300.contigs.RAST.CDS.241 or ERR2221300.contigs.RAST.CDS.1253 or ERR2221300.contigs.RAST.CDS.2476
   MetaNetX MNXR27735

33. 2-methylpropionyl-ACPmalonyl-[acyl-carrier-protein] C-acyltransferase (decarboxylating), EC 2.3.1.41
   2-methylpropionyl-ACP,isobutyryl-ACP + H+ + Malonyl-[acyl-carrier protein] => 4-methyl-3-oxo-pentanoyl-ACP + acyl carrier protein + CO2  (cytosol)
   Genes: (ERR2221300.contigs.RAST.CDS.1254 or ERR2221300.contigs.RAST.CDS.46 or ERR2221300.contigs.RAST.CDS.36 or ERR2221300.contigs.RAST.CDS.501 or ERR2221300.contigs.RAST.CDS.440) and ERR2221300.contigs.RAST.CDS.2241
   MetaNetX MNXR47568

34. 4-methyl-3-oxo-pentanoyl-ACPNADP+ oxidoreductase, EC 1.1.1.100
   4-methyl-3-oxo-pentanoyl-ACP + H+ + NADPH <=> 4-methyl-3-hydroxy-pentanoyl-ACP + NADP+  (cytosol)
   Genes: ERR2221300.contigs.RAST.CDS.2476 or ERR2221300.contigs.RAST.CDS.3299 or ERR2221300.contigs.RAST.CDS.241 or ERR2221300.contigs.RAST.CDS.1253 or ERR2221300.contigs.RAST.CDS.2534 or ERR2221300.contigs.RAST.CDS.236
   MetaNetX MNXR27684

35. 3-methylbutanoyl-ACPmalonyl-[acyl-carrier-protein] C-acyltransferase (decarboxylating), EC 2.3.1.41
   3-methylbutanoyl-ACP,isovaleryl-ACP + H+ + Malonyl-[acyl-carrier protein] => 5-methyl-3-oxo-hexanoyl-ACP + acyl carrier protein + CO2  (cytosol)
   Genes: ERR2221300.contigs.RAST.CDS.2241 and (ERR2221300.contigs.RAST.CDS.36 or ERR2221300.contigs.RAST.CDS.46 or ERR2221300.contigs.RAST.CDS.1254 or ERR2221300.contigs.RAST.CDS.440 or ERR2221300.contigs.RAST.CDS.501)
   MetaNetX MNXR47561

36. 5-methyl-3-oxo-hexanoyl-ACPNADP+ oxidoreductase, EC 1.1.1.100
   5-methyl-3-oxo-hexanoyl-ACP + H+ + NADPH <=> 5-methyl-3-hydroxy-hexanoyl-ACP + NADP+  (cytosol)
   Genes: ERR2221300.contigs.RAST.CDS.2476 or ERR2221300.contigs.RAST.CDS.3299 or ERR2221300.contigs.RAST.CDS.241 or ERR2221300.contigs.RAST.CDS.1253 or ERR2221300.contigs.RAST.CDS.2534 or ERR2221300.contigs.RAST.CDS.236
   MetaNetX MNXR27659

37. 5-methyl-3-hydroxy-hexanoyl-ACP hydro-lyase, EC 4.2.1.59
   5-methyl-3-hydroxy-hexanoyl-ACP => 5-methyl-trans-hex-2-enoyl-ACP + H2O  (cytosol)
   MetaNetX MNXR27660

38. 5-methyl-trans-hex-2-enoyl-ACPNAD+ oxidoreductase (A-specific), EC 1.3.1.9
   5-methyl-trans-hex-2-enoyl-ACP + H+ + NADH => 5-methyl-hexanoyl-ACP + NAD+  (cytosol)
   Genes: ERR2221300.contigs.RAST.CDS.794
   MetaNetX MNXR27713

39. 5-methyl-hexanoyl-ACPmalonyl-[acyl-carrier-protein] C-acyltransferase (decarboxylating), EC 2.3.1.41
   5-methyl-hexanoyl-ACP + H+ + Malonyl-[acyl-carrier protein] => 7-methyl-3-oxo-octanoyl-ACP + acyl carrier protein + CO2  (cytosol)
   Genes: ERR2221300.contigs.RAST.CDS.2241 and (ERR2221300.contigs.RAST.CDS.1254 or ERR2221300.contigs.RAST.CDS.36 or ERR2221300.contigs.RAST.CDS.46 or ERR2221300.contigs.RAST.CDS.501 or ERR2221300.contigs.RAST.CDS.440)
   MetaNetX MNXR47562

40. 7-methyl-3-oxo-octanoyl-ACPNADP+ oxidoreductase, EC 1.1.1.100
   7-methyl-3-oxo-octanoyl-ACP + H+ + NADPH <=> 7-methyl-3-hydroxy-octanoyl-ACP + NADP+  (cytosol)
   Genes: ERR2221300.contigs.RAST.CDS.2476 or ERR2221300.contigs.RAST.CDS.236 or ERR2221300.contigs.RAST.CDS.2534 or ERR2221300.contigs.RAST.CDS.3299 or ERR2221300.contigs.RAST.CDS.241 or ERR2221300.contigs.RAST.CDS.1253
   MetaNetX MNXR27663

41. 7-methyl-3-hydroxy-octanoyl-ACP hydro-lyase, EC 4.2.1.59
   7-methyl-3-hydroxy-octanoyl-ACP => 7-methyl-trans-oct-2-enoyl-ACP + H2O  (cytosol)
   MetaNetX MNXR27664

42. 7-methyl-trans-oct-2-enoyl-ACPNAD+ oxidoreductase (A-specific), EC 1.3.1.9
   7-methyl-trans-oct-2-enoyl-ACP + H+ + NADH => 7-methyl-octanoyl-ACP + NAD+  (cytosol)
   Genes: ERR2221300.contigs.RAST.CDS.794
   MetaNetX MNXR27714

43. 7-methyl-octanoyl-ACPmalonyl-[acyl-carrier-protein] C-acyltransferase (decarboxylating), EC 2.3.1.41
   7-methyl-octanoyl-ACP + H+ + Malonyl-[acyl-carrier protein] => 9-methyl-3-oxo-decanoyl-ACP + acyl carrier protein + CO2  (cytosol)
   Genes: ERR2221300.contigs.RAST.CDS.2241 and (ERR2221300.contigs.RAST.CDS.501 or ERR2221300.contigs.RAST.CDS.440 or ERR2221300.contigs.RAST.CDS.1254 or ERR2221300.contigs.RAST.CDS.46 or ERR2221300.contigs.RAST.CDS.36)
   MetaNetX MNXR47563

44. 9-methyl-3-oxo-decanoyl-ACPNADP+ oxidoreductase, EC 1.1.1.100
   9-methyl-3-oxo-decanoyl-ACP + H+ + NADPH <=> 9-methyl-3-hydroxy-decanoyl-ACP + NADP+  (cytosol)
   Genes: ERR2221300.contigs.RAST.CDS.2534 or ERR2221300.contigs.RAST.CDS.236 or ERR2221300.contigs.RAST.CDS.1253 or ERR2221300.contigs.RAST.CDS.241 or ERR2221300.contigs.RAST.CDS.3299 or ERR2221300.contigs.RAST.CDS.2476
   MetaNetX MNXR27667

45. 9-methyl-3-hydroxy-decanoyl-ACP hydro-lyase, EC 4.2.1.59
   9-methyl-3-hydroxy-decanoyl-ACP => 9-methyl-trans-dec-2-enoyl-ACP + H2O  (cytosol)
   MetaNetX MNXR27668

46. 9-methyl-trans-dec-2-enoyl-ACPNAD+ oxidoreductase (A-specific), EC 1.3.1.9
   9-methyl-trans-dec-2-enoyl-ACP + H+ + NADH => 9-methyl-decanoyl-ACP + NAD+  (cytosol)
   Genes: ERR2221300.contigs.RAST.CDS.794
   MetaNetX MNXR27715

47. 9-methyl-decanoyl-ACPmalonyl-[acyl-carrier-protein] C-acyltransferase (decarboxylating), EC 2.3.1.41
   9-methyl-decanoyl-ACP + H+ + Malonyl-[acyl-carrier protein] => 11-methyl-3-oxo-dodecanoyl-ACP + acyl carrier protein + CO2  (cytosol)
   Genes: ERR2221300.contigs.RAST.CDS.2241 and (ERR2221300.contigs.RAST.CDS.440 or ERR2221300.contigs.RAST.CDS.501 or ERR2221300.contigs.RAST.CDS.46 or ERR2221300.contigs.RAST.CDS.36 or ERR2221300.contigs.RAST.CDS.1254)
   MetaNetX MNXR47564

48. 11-methyl-3-oxo-dodecanoyl-ACPNADP+ oxidoreductase, EC 1.1.1.100
   11-methyl-3-oxo-dodecanoyl-ACP + H+ + NADPH <=> 11-methyl-3-hydroxy-dodecanoyl-ACP + NADP+  (cytosol)
   Genes: ERR2221300.contigs.RAST.CDS.2534 or ERR2221300.contigs.RAST.CDS.236 or ERR2221300.contigs.RAST.CDS.1253 or ERR2221300.contigs.RAST.CDS.3299 or ERR2221300.contigs.RAST.CDS.241 or ERR2221300.contigs.RAST.CDS.2476
   MetaNetX MNXR27671

49. 11-methyl-3-hydroxy-dodecanoyl-ACP hydro-lyase, EC 4.2.1.59
   11-methyl-3-hydroxy-dodecanoyl-ACP => 11-methyl-trans-dodec-2-enoyl-ACP + H2O  (cytosol)
   MetaNetX MNXR27672

50. 11-methyl-trans-dodec-2-enoyl-ACPNAD+ oxidoreductase (A-specific), EC 1.3.1.9
   11-methyl-trans-dodec-2-enoyl-ACP + H+ + NADH => 11-methyl-dodecanoyl-ACP + NAD+  (cytosol)
   Genes: ERR2221300.contigs.RAST.CDS.794
   MetaNetX MNXR27716

51. 4-methyl-3-oxo-hexanoyl-ACPmalonyl-[acyl-carrier-protein] C-acyltransferase (decarboxylating), EC 2.3.1.41
   2-methylbutanoyl-ACP,2-methylbutyryl-ACP + H+ + Malonyl-[acyl-carrier protein] => 4-methyl-3-oxo-hexanoyl-ACP + acyl carrier protein + CO2  (cytosol)
   Genes: (ERR2221300.contigs.RAST.CDS.36 or ERR2221300.contigs.RAST.CDS.46 or ERR2221300.contigs.RAST.CDS.1254 or ERR2221300.contigs.RAST.CDS.440 or ERR2221300.contigs.RAST.CDS.501) and ERR2221300.contigs.RAST.CDS.2241
   MetaNetX MNXR47554

52. 4-methyl-3-oxo-hexanoyl-ACPNADP+ oxidoreductase, EC 1.1.1.100
   4-methyl-3-oxo-hexanoyl-ACP + H+ + NADPH <=> 4-methyl-3-hydroxy-hexanoyl-ACP + NADP+  (cytosol)
   Genes: ERR2221300.contigs.RAST.CDS.1253 or ERR2221300.contigs.RAST.CDS.3299 or ERR2221300.contigs.RAST.CDS.241 or ERR2221300.contigs.RAST.CDS.2534 or ERR2221300.contigs.RAST.CDS.236 or ERR2221300.contigs.RAST.CDS.2476
   MetaNetX MNXR27634

53. 4-methyl-3-hydroxy-hexanoyl-ACP hydro-lyase, EC 4.2.1.59
   4-methyl-3-hydroxy-hexanoyl-ACP => 4-methyl-trans-hex-2-enoyl-ACP + H2O  (cytosol)
   MetaNetX MNXR27635

54. 4-methyl-trans-hex-2-enoyl-ACPNAD+ oxidoreductase (A-specific), EC 1.3.1.9
   4-methyl-trans-hex-2-enoyl-ACP + H+ + NADH => 4-methyl-hexanoyl-ACP + NAD+  (cytosol)
   Genes: ERR2221300.contigs.RAST.CDS.794
   MetaNetX MNXR27707

55. 4-methyl-hexanoyl-ACPmalonyl-[acyl-carrier-protein] C-acyltransferase (decarboxylating), EC 2.3.1.41
   4-methyl-hexanoyl-ACP + H+ + Malonyl-[acyl-carrier protein] => 6-methyl-3-oxo-octanoyl-ACP + acyl carrier protein + CO2  (cytosol)
   Genes: (ERR2221300.contigs.RAST.CDS.440 or ERR2221300.contigs.RAST.CDS.501 or ERR2221300.contigs.RAST.CDS.36 or ERR2221300.contigs.RAST.CDS.46 or ERR2221300.contigs.RAST.CDS.1254) and ERR2221300.contigs.RAST.CDS.2241
   MetaNetX MNXR47555

56. 6-methyl-3-oxo-octanoyl-ACPNADP+ oxidoreductase, EC 1.1.1.100
   6-methyl-3-oxo-octanoyl-ACP + H+ + NADPH <=> 6-methyl-3-hydroxy-octanoyl-ACP + NADP+  (cytosol)
   Genes: ERR2221300.contigs.RAST.CDS.2476 or ERR2221300.contigs.RAST.CDS.2534 or ERR2221300.contigs.RAST.CDS.236 or ERR2221300.contigs.RAST.CDS.241 or ERR2221300.contigs.RAST.CDS.3299 or ERR2221300.contigs.RAST.CDS.1253
   MetaNetX MNXR27638

57. 6-methyl-3-hydroxy-octanoyl-ACP hydro-lyase, EC 4.2.1.59
   6-methyl-3-hydroxy-octanoyl-ACP => 6-methyl-trans-oct-2-enoyl-ACP + H2O  (cytosol)
   MetaNetX MNXR27639

58. 6-methyl-trans-oct-2-enoyl-ACPNAD+ oxidoreductase (A-specific), EC 1.3.1.9
   6-methyl-trans-oct-2-enoyl-ACP + H+ + NADH => 6-methyl-octanoyl-ACP + NAD+  (cytosol)
   Genes: ERR2221300.contigs.RAST.CDS.794
   MetaNetX MNXR27708

59. 6-methyl-octanoyl-ACPmalonyl-[acyl-carrier-protein] C-acyltransferase (decarboxylating), EC 2.3.1.41
   6-methyl-octanoyl-ACP + H+ + Malonyl-[acyl-carrier protein] => 8-methyl-3-oxo-decanoyl-ACP + acyl carrier protein + CO2  (cytosol)
   Genes: (ERR2221300.contigs.RAST.CDS.46 or ERR2221300.contigs.RAST.CDS.36 or ERR2221300.contigs.RAST.CDS.1254 or ERR2221300.contigs.RAST.CDS.440 or ERR2221300.contigs.RAST.CDS.501) and ERR2221300.contigs.RAST.CDS.2241
   MetaNetX MNXR47556

60. 8-methyl-3-oxo-decanoyl-ACPNADP+ oxidoreductase, EC 1.1.1.100
   8-methyl-3-oxo-decanoyl-ACP + H+ + NADPH <=> 8-methyl-3-hydroxy-decanoyl-ACP + NADP+  (cytosol)
   Genes: ERR2221300.contigs.RAST.CDS.2476 or ERR2221300.contigs.RAST.CDS.1253 or ERR2221300.contigs.RAST.CDS.241 or ERR2221300.contigs.RAST.CDS.3299 or ERR2221300.contigs.RAST.CDS.2534 or ERR2221300.contigs.RAST.CDS.236
   MetaNetX MNXR27642

61. 8-methyl-3-hydroxy-decanoyl-ACP hydro-lyase, EC 4.2.1.59
   8-methyl-3-hydroxy-decanoyl-ACP => 8-methyl-trans-dec-2-enoyl-ACP + H2O  (cytosol)
   MetaNetX MNXR27643

62. 8-methyl-trans-dec-2-enoyl-ACPNAD+ oxidoreductase (A-specific), EC 1.3.1.9
   8-methyl-trans-dec-2-enoyl-ACP + H+ + NADH => 8-methyl-decanoyl-ACP + NAD+  (cytosol)
   Genes: ERR2221300.contigs.RAST.CDS.794
   MetaNetX MNXR27709

63. 8-methyl-decanoyl-ACPmalonyl-[acyl-carrier-protein] C-acyltransferase (decarboxylating), EC 2.3.1.41
   8-methyl-decanoyl-ACP + H+ + Malonyl-[acyl-carrier protein] => 10-methyl-3-oxo-dodecanoyl-ACP + acyl carrier protein + CO2  (cytosol)
   Genes: ERR2221300.contigs.RAST.CDS.2241 and (ERR2221300.contigs.RAST.CDS.440 or ERR2221300.contigs.RAST.CDS.501 or ERR2221300.contigs.RAST.CDS.36 or ERR2221300.contigs.RAST.CDS.46 or ERR2221300.contigs.RAST.CDS.1254)
   MetaNetX MNXR47557

64. 10-methyl-3-oxo-dodecanoyl-ACPNADP+ oxidoreductase, EC 1.1.1.100
   10-methyl-3-oxo-dodecanoyl-ACP + H+ + NADPH <=> 10-methyl-3-hydroxy-dodecanoyl-ACP + NADP+  (cytosol)
   Genes: ERR2221300.contigs.RAST.CDS.3299 or ERR2221300.contigs.RAST.CDS.241 or ERR2221300.contigs.RAST.CDS.1253 or ERR2221300.contigs.RAST.CDS.2534 or ERR2221300.contigs.RAST.CDS.236 or ERR2221300.contigs.RAST.CDS.2476
   MetaNetX MNXR27646

65. 10-methyl-3-hydroxy-dodecanoyl-ACP hydro-lyase, EC 4.2.1.59
   10-methyl-3-hydroxy-dodecanoyl-ACP => 10-methyl-trans-dodec-2-enoyl-ACP + H2O  (cytosol)
   MetaNetX MNXR27647

66. 10-methyl-trans-dodec-2-enoyl-ACPNAD+ oxidoreductase (A-specific), EC 1.3.1.9
   10-methyl-trans-dodec-2-enoyl-ACP + H+ + NADH => 10-methyl-dodecanoyl-ACP + NAD+  (cytosol)
   Genes: ERR2221300.contigs.RAST.CDS.794
   MetaNetX MNXR27710

67. 4-methyl-pentanoyl-ACPmalonyl-[acyl-carrier-protein] C-acyltransferase (decarboxylating), EC 2.3.1.41
   4-methyl-pentanoyl-ACP + H+ + Malonyl-[acyl-carrier protein] => 6-methyl-3-oxo-heptanoyl-ACP + acyl carrier protein + CO2  (cytosol)
   Genes: (ERR2221300.contigs.RAST.CDS.46 or ERR2221300.contigs.RAST.CDS.36 or ERR2221300.contigs.RAST.CDS.1254 or ERR2221300.contigs.RAST.CDS.440 or ERR2221300.contigs.RAST.CDS.501) and ERR2221300.contigs.RAST.CDS.2241
   MetaNetX MNXR47569

68. 6-methyl-3-oxo-heptanoyl-ACPNADP+ oxidoreductase, EC 1.1.1.100
   6-methyl-3-oxo-heptanoyl-ACP + H+ + NADPH <=> 6-methyl-3-hydroxy-heptanoyl-ACP + NADP+  (cytosol)
   Genes: ERR2221300.contigs.RAST.CDS.236 or ERR2221300.contigs.RAST.CDS.2534 or ERR2221300.contigs.RAST.CDS.1253 or ERR2221300.contigs.RAST.CDS.3299 or ERR2221300.contigs.RAST.CDS.241 or ERR2221300.contigs.RAST.CDS.2476
   MetaNetX MNXR27688

69. 3-oxoacyl-[acyl-carrier-protein] synthase (n-C6:0), EC 2.3.1.41
   Butyryl-ACP (n-C4:0ACP) + H+ + Malonyl-[acyl-carrier protein] => 3-Oxohexanoyl-[acyl-carrier protein] + acyl carrier protein + CO2  (cytosol)
   Genes: ERR2221300.contigs.RAST.CDS.2241 and (ERR2221300.contigs.RAST.CDS.1254 or ERR2221300.contigs.RAST.CDS.36 or ERR2221300.contigs.RAST.CDS.46 or ERR2221300.contigs.RAST.CDS.501 or ERR2221300.contigs.RAST.CDS.440)
   MetaNetX MNXR81385

70. 3-oxoacyl-[acyl-carrier-protein] reductase (n-C6:0), EC 1.1.1.100
   3-Oxohexanoyl-[acyl-carrier protein] + H+ + NADPH <=> (R)-3-Hydroxyhexanoyl-[acyl-carrier protein] + NADP+  (cytosol)
   Genes: ERR2221300.contigs.RAST.CDS.236 or ERR2221300.contigs.RAST.CDS.2534 or ERR2221300.contigs.RAST.CDS.1253 or ERR2221300.contigs.RAST.CDS.3299 or ERR2221300.contigs.RAST.CDS.241 or ERR2221300.contigs.RAST.CDS.2476
   MetaNetX MNXR68190

71. 6-methyl-heptanoyl-ACPmalonyl-[acyl-carrier-protein] C-acyltransferase (decarboxylating), EC 2.3.1.41
   6-methyl-heptanoyl-ACP + H+ + Malonyl-[acyl-carrier protein] => 8-methyl-3-oxo-nonanoyl-ACP + acyl carrier protein + CO2  (cytosol)
   Genes: (ERR2221300.contigs.RAST.CDS.501 or ERR2221300.contigs.RAST.CDS.440 or ERR2221300.contigs.RAST.CDS.1254 or ERR2221300.contigs.RAST.CDS.46 or ERR2221300.contigs.RAST.CDS.36) and ERR2221300.contigs.RAST.CDS.2241
   MetaNetX MNXR47570

72. 8-methyl-3-oxo-nonanoyl-ACPNADP+ oxidoreductase, EC 1.1.1.100
   8-methyl-3-oxo-nonanoyl-ACP + H+ + NADPH <=> 8-methyl-3-hydroxy-nonanoyl-ACP + NADP+  (cytosol)
   Genes: ERR2221300.contigs.RAST.CDS.2476 or ERR2221300.contigs.RAST.CDS.236 or ERR2221300.contigs.RAST.CDS.2534 or ERR2221300.contigs.RAST.CDS.1253 or ERR2221300.contigs.RAST.CDS.3299 or ERR2221300.contigs.RAST.CDS.241
   MetaNetX MNXR27692

73. 3-oxoacyl-[acyl-carrier-protein] synthase (n-C8:0), EC 2.3.1.41
   H+ + Hexanoyl-ACP (n-C6:0ACP) + Malonyl-[acyl-carrier protein] => 3-Oxooctanoyl-[acyl-carrier protein] + acyl carrier protein + CO2  (cytosol)
   Genes: (ERR2221300.contigs.RAST.CDS.36 or ERR2221300.contigs.RAST.CDS.46 or ERR2221300.contigs.RAST.CDS.1254 or ERR2221300.contigs.RAST.CDS.440 or ERR2221300.contigs.RAST.CDS.501) and ERR2221300.contigs.RAST.CDS.2241
   MetaNetX MNXR81386

74. 3-oxoacyl-[acyl-carrier-protein] reductase (n-C8:0), EC 1.1.1.100
   3-Oxooctanoyl-[acyl-carrier protein] + H+ + NADPH <=> (R)-3-Hydroxyoctanoyl-[acyl-carrier protein] + NADP+  (cytosol)
   Genes: ERR2221300.contigs.RAST.CDS.2476 or ERR2221300.contigs.RAST.CDS.2534 or ERR2221300.contigs.RAST.CDS.236 or ERR2221300.contigs.RAST.CDS.241 or ERR2221300.contigs.RAST.CDS.3299 or ERR2221300.contigs.RAST.CDS.1253
   MetaNetX MNXR68191

75. 8-methyl-nonanoyl-ACPmalonyl-[acyl-carrier-protein] C-acyltransferase (decarboxylating), EC 2.3.1.41
   8-methyl-nonanoyl-ACP + H+ + Malonyl-[acyl-carrier protein] => 10-methyl-3-oxo-undecanoyl-ACP + acyl carrier protein + CO2  (cytosol)
   Genes: (ERR2221300.contigs.RAST.CDS.501 or ERR2221300.contigs.RAST.CDS.440 or ERR2221300.contigs.RAST.CDS.1254 or ERR2221300.contigs.RAST.CDS.36 or ERR2221300.contigs.RAST.CDS.46) and ERR2221300.contigs.RAST.CDS.2241
   MetaNetX MNXR47571

76. 10-methyl-3-oxo-undecanoyl-ACPNADP+ oxidoreductase, EC 1.1.1.100
   10-methyl-3-oxo-undecanoyl-ACP + H+ + NADPH <=> 10-methyl-3-hydroxy-undecanoyl-ACP + NADP+  (cytosol)
   Genes: ERR2221300.contigs.RAST.CDS.2476 or ERR2221300.contigs.RAST.CDS.1253 or ERR2221300.contigs.RAST.CDS.3299 or ERR2221300.contigs.RAST.CDS.241 or ERR2221300.contigs.RAST.CDS.236 or ERR2221300.contigs.RAST.CDS.2534
   MetaNetX MNXR27696

77. beta-ketoacyl-ACP synthase, EC 2.3.1.41
   Acetyl-ACP + H+ + Malonyl-[acyl-carrier protein] => acyl carrier protein + Acetoacetyl-ACP + CO2  (cytosol)
   Genes: (ERR2221300.contigs.RAST.CDS.501 or ERR2221300.contigs.RAST.CDS.440 or ERR2221300.contigs.RAST.CDS.1254 or ERR2221300.contigs.RAST.CDS.46 or ERR2221300.contigs.RAST.CDS.36) and ERR2221300.contigs.RAST.CDS.2241
   MetaNetX MNXR83172

78. 3-oxoacyl-[acyl-carrier-protein] reductase (n-C4:0), EC 1.1.1.100
   Acetoacetyl-ACP + H+ + NADPH <=> (3R)-3-Hydroxyacyl-[acyl-carrier protein] + NADP+  (cytosol)
   Genes: ERR2221300.contigs.RAST.CDS.2534 or ERR2221300.contigs.RAST.CDS.236 or ERR2221300.contigs.RAST.CDS.3299 or ERR2221300.contigs.RAST.CDS.241 or ERR2221300.contigs.RAST.CDS.1253 or ERR2221300.contigs.RAST.CDS.2476
   MetaNetX MNXR74285

79. 10-methyl-trans-undec-2-enoyl-ACPNAD+ oxidoreductase (A-specific), EC 1.3.1.9
   10-methyl-trans-undec-2-enoyl-ACP + H+ + NADH => 10-methyl-undecanoyl-ACP + NAD+  (cytosol)
   Genes: ERR2221300.contigs.RAST.CDS.794
   MetaNetX MNXR27722

80. enoyl-[acyl-carrier-protein] reductase (NADH) (n-C12:0), EC 1.3.1.9
   H+ + NADH + trans-Dodec-2-enoyl-[acyl-carrier protein] => Dodecanoyl-ACP (n-C12:0ACP) + NAD+  (cytosol)
   Genes: ERR2221300.contigs.RAST.CDS.794
   MetaNetX MNXR68770

81. 12-methyl-trans-tridec-2-enoyl-ACPNAD+ oxidoreductase (A-specific), EC 1.3.1.9
   12-methyl-trans-tridec-2-enoyl-ACP + H+ + NADH => 12-methyl-tridecanoyl-ACP + NAD+  (cytosol)
   Genes: ERR2221300.contigs.RAST.CDS.794
   MetaNetX MNXR27723

82. enoyl-[acyl-carrier-protein] reductase (NADH) (n-C14:0), EC 1.3.1.9
   H+ + NADH + trans-Tetradec-2-enoyl-[acyl-carrier protein] => Myristoyl-ACP (n-C14:0ACP) + NAD+  (cytosol)
   Genes: ERR2221300.contigs.RAST.CDS.794
   MetaNetX MNXR68773

83. 14-methyl-trans-pentadec-2-enoyl-ACPNAD+ oxidoreductase (A-specific), EC 1.3.1.9
   14-methyl-trans-pentadec-2-enoyl-ACP + H+ + NADH => 14-methyl-pentadecanoyl-ACP + NAD+  (cytosol)
   Genes: ERR2221300.contigs.RAST.CDS.794
   MetaNetX MNXR27724

84. enoyl-[acyl-carrier-protein] reductase (NADH) (n-C16:0), EC 1.3.1.9
   H+ + NADH + trans-Hexadec-2-enoyl-[acyl-carrier protein] => NAD+ + Palmitoyl-ACP (n-C16:0ACP)  (cytosol)
   Genes: ERR2221300.contigs.RAST.CDS.794
   MetaNetX MNXR74372

85. enoyl-[acyl-carrier-protein] reductase (NADH) (n-C18:0), EC 1.3.1.9
   H+ + NADH + trans-octadec-2-enoyl-[acyl-carrier protein] => NAD+ + Octadecanoyl-ACP (n-C18:0ACP)  (cytosol)
   Genes: ERR2221300.contigs.RAST.CDS.794
   MetaNetX MNXR27738

86. enoyl-[acyl-carrier-protein] reductase (NADH) (n-C4:0), EC 1.3.1.9
   But-2-enoyl-[acyl-carrier protein] + H+ + NADH => Butyryl-ACP (n-C4:0ACP) + NAD+  (cytosol)
   Genes: ERR2221300.contigs.RAST.CDS.794

87. 4-methyl-trans-pent-2-enoyl-ACPNAD+ oxidoreductase (A-specific), EC 1.3.1.9
   4-methyl-trans-pent-2-enoyl-ACP + H+ + NADH => 4-methyl-pentanoyl-ACP + NAD+  (cytosol)
   Genes: ERR2221300.contigs.RAST.CDS.794
   MetaNetX MNXR27719

88. enoyl-[acyl-carrier-protein] reductase (NADH) (n-C6:0), EC 1.3.1.9
   H+ + NADH + trans-Hex-2-enoyl-[acyl-carrier protein] => Hexanoyl-ACP (n-C6:0ACP) + NAD+  (cytosol)
   Genes: ERR2221300.contigs.RAST.CDS.794
   MetaNetX MNXR68780

89. 6-methyl-trans-hept-2-enoyl-ACPNAD+ oxidoreductase (A-specific), EC 1.3.1.9
   6-methyl-trans-hept-2-enoyl-ACP + H+ + NADH => 6-methyl-heptanoyl-ACP + NAD+  (cytosol)
   Genes: ERR2221300.contigs.RAST.CDS.794
   MetaNetX MNXR27720

90. enoyl-[acyl-carrier-protein] reductase (NADH) (n-C8:0), EC 1.3.1.9
   H+ + NADH + trans-Oct-2-enoyl-[acyl-carrier protein] => NAD+ + Octanoyl-ACP (n-C8:0ACP)  (cytosol)
   Genes: ERR2221300.contigs.RAST.CDS.794
   MetaNetX MNXR68782

91. 8-methyl-trans-non-2-enoyl-ACPNAD+ oxidoreductase (A-specific), EC 1.3.1.9
   8-methyl-trans-non-2-enoyl-ACP + H+ + NADH => 8-methyl-nonanoyl-ACP + NAD+  (cytosol)
   Genes: ERR2221300.contigs.RAST.CDS.794
   MetaNetX MNXR27721

92. Fatty-Acid- Coenzyme A Ligase (Tetradecanoate), EC 6.2.1.3
   ATP + CoA + tetradecanoate (n-C14:0) => AMP + Diphosphate + Tetradecanoyl-CoA (n-C14:0CoA)  (cytosol)
   Genes: ERR2221300.contigs.RAST.CDS.2967 or ERR2221300.contigs.RAST.CDS.3706 or ERR2221300.contigs.RAST.CDS.2845 or ERR2221300.contigs.RAST.CDS.2475 or ERR2221300.contigs.RAST.CDS.4155 or ERR2221300.contigs.RAST.CDS.1157

93. C160 Fatty Acid Activation, EC 6.2.1.3
   ATP + CoA + Hexadecanoate (n-C16:0) => AMP + Palmitoyl-CoA (n-C16:0CoA) + Diphosphate  (cytosol)
   Genes: ERR2221300.contigs.RAST.CDS.2967 or ERR2221300.contigs.RAST.CDS.2845 or ERR2221300.contigs.RAST.CDS.3706 or ERR2221300.contigs.RAST.CDS.4155 or ERR2221300.contigs.RAST.CDS.2475 or ERR2221300.contigs.RAST.CDS.1157

94. Fatty-Acid- Coenzyme A Ligase (Hexadecenoate)
   ATP + CoA + Hexadecenoate (n-C16:1) <=> AMP + Hexadecenoyl-CoA (n-C16:1CoA) + Diphosphate  (cytosol)
   Genes: ERR2221300.contigs.RAST.CDS.2475 or ERR2221300.contigs.RAST.CDS.4155 or ERR2221300.contigs.RAST.CDS.1157 or ERR2221300.contigs.RAST.CDS.2845 or ERR2221300.contigs.RAST.CDS.3706 or ERR2221300.contigs.RAST.CDS.2967
   MetaNetX MNXR99156

95. C180 Fatty Acid Activation, EC 6.2.1.3
   ATP + CoA + octadecanoate (n-C18:0) => AMP + Diphosphate + Stearoyl-CoA (n-C18:0CoA)  (cytosol)
   Genes: ERR2221300.contigs.RAST.CDS.1157 or ERR2221300.contigs.RAST.CDS.4155 or ERR2221300.contigs.RAST.CDS.2475 or ERR2221300.contigs.RAST.CDS.2967 or ERR2221300.contigs.RAST.CDS.2845 or ERR2221300.contigs.RAST.CDS.3706

96. C181 Fatty Acid Activation, EC 6.2.1.3
   ATP + CoA + octadecenoate (n-C18:1) => AMP + Octadecenoyl-CoA (n-C18:1CoA) + Diphosphate  (cytosol)
   Genes: ERR2221300.contigs.RAST.CDS.2967 or ERR2221300.contigs.RAST.CDS.2845 or ERR2221300.contigs.RAST.CDS.3706 or ERR2221300.contigs.RAST.CDS.4155 or ERR2221300.contigs.RAST.CDS.2475 or ERR2221300.contigs.RAST.CDS.1157

97. fatty-acid--CoA ligase (ANTEISO15), EC 6.2.1.3
   ATP + CoA + Fatty acid (Anteiso-C15:0) <=> fa4coa,Anteiso-C15:0 CoA Anteisopentadecanoyl-CoA + AMP + Diphosphate  (cytosol)
   Genes: ERR2221300.contigs.RAST.CDS.3706 or ERR2221300.contigs.RAST.CDS.2845 or ERR2221300.contigs.RAST.CDS.2967 or ERR2221300.contigs.RAST.CDS.4155 or ERR2221300.contigs.RAST.CDS.2475 or ERR2221300.contigs.RAST.CDS.1157
   MetaNetX MNXR27602

98. fatty-acid--CoA ligase (ANTEISO17), EC 6.2.1.3
   ATP + CoA + Fatty acid (Anteiso-C17:0) <=> fa12coa,Anteiso-C17:0 CoA Anteisoheptadecanoyl-CoA + AMP + Diphosphate  (cytosol)
   Genes: ERR2221300.contigs.RAST.CDS.2967 or ERR2221300.contigs.RAST.CDS.3706 or ERR2221300.contigs.RAST.CDS.2845 or ERR2221300.contigs.RAST.CDS.2475 or ERR2221300.contigs.RAST.CDS.4155 or ERR2221300.contigs.RAST.CDS.1157
   MetaNetX MNXR27605

99. fatty-acid--CoA ligase (ISO14), EC 6.2.1.3
   ATP + CoA + Fatty acid (Iso-C14:0) <=> AMP + fa1coa,Iso-C14:0 CoA Isotetradecanoyl-CoA + Diphosphate  (cytosol)
   Genes: ERR2221300.contigs.RAST.CDS.1157 or ERR2221300.contigs.RAST.CDS.4155 or ERR2221300.contigs.RAST.CDS.2475 or ERR2221300.contigs.RAST.CDS.2967 or ERR2221300.contigs.RAST.CDS.2845 or ERR2221300.contigs.RAST.CDS.3706
   MetaNetX MNXR27601

100. fatty-acid--CoA ligase (ISO15), EC 6.2.1.3
   ATP + CoA + Fatty acid (Iso-C15:0) <=> AMP + fa3coa,Iso-C15:0 CoA Isopentadecanoyl-CoA + Diphosphate  (cytosol)
   Genes: ERR2221300.contigs.RAST.CDS.4155 or ERR2221300.contigs.RAST.CDS.2475 or ERR2221300.contigs.RAST.CDS.1157 or ERR2221300.contigs.RAST.CDS.2967 or ERR2221300.contigs.RAST.CDS.3706 or ERR2221300.contigs.RAST.CDS.2845
   MetaNetX MNXR27603

101. fatty-acid--CoA ligase (ISO16), EC 6.2.1.3
   ATP + CoA + Fatty acid (iso-C16:0) <=> AMP + fa6coa,Iso-C16:0 CoA Isohexadecanoyl-CoA + Diphosphate  (cytosol)
   Genes: ERR2221300.contigs.RAST.CDS.3706 or ERR2221300.contigs.RAST.CDS.2845 or ERR2221300.contigs.RAST.CDS.2967 or ERR2221300.contigs.RAST.CDS.2475 or ERR2221300.contigs.RAST.CDS.4155 or ERR2221300.contigs.RAST.CDS.1157
   MetaNetX MNXR27604

102. fatty-acid--CoA ligase (ISO17), EC 6.2.1.3
   ATP + CoA + Fatty acid (Iso-C17:0) <=> AMP + fa11coa, Iso-C17:0 CoA Isoheptadecanoyl-CoA + Diphosphate  (cytosol)
   Genes: ERR2221300.contigs.RAST.CDS.2475 or ERR2221300.contigs.RAST.CDS.4155 or ERR2221300.contigs.RAST.CDS.1157 or ERR2221300.contigs.RAST.CDS.2967 or ERR2221300.contigs.RAST.CDS.3706 or ERR2221300.contigs.RAST.CDS.2845
   MetaNetX MNXR27606

Genes: ERR2221300.contigs.RAST.CDS.2534, ERR2221300.contigs.RAST.CDS.236, ERR2221300.contigs.RAST.CDS.3299, ERR2221300.contigs.RAST.CDS.241, ERR2221300.contigs.RAST.CDS.1253, ERR2221300.contigs.RAST.CDS.2476, ERR2221300.contigs.RAST.CDS.2241, ERR2221300.contigs.RAST.CDS.501, ERR2221300.contigs.RAST.CDS.440, ERR2221300.contigs.RAST.CDS.1254, ERR2221300.contigs.RAST.CDS.36, ERR2221300.contigs.RAST.CDS.46, ERR2221300.contigs.RAST.CDS.794, ERR2221300.contigs.RAST.CDS.2967, ERR2221300.contigs.RAST.CDS.3706, ERR2221300.contigs.RAST.CDS.2845, ERR2221300.contigs.RAST.CDS.2475, ERR2221300.contigs.RAST.CDS.4155, ERR2221300.contigs.RAST.CDS.1157

Subsystem: Fatty acid synthesis